One subsystem of Gut microbiome atlas model msp_0633, a genome-scale metabolic model of Klebsiella michiganensis 1 (metagenomic species pangenome msp_0633): 10 reactions.
The model file names no subsystems; reactions are grouped by the subsystem or pathway that their identifiers have in BiGG, VMH, KEGG or MetaCyc, so a group may be only a fragment of its pathway.

reaction | equation | compartment | EC | gene rule | PMID
5,6,7,8-Tetrahydrofolate:NAD+ oxidoreductase | NADH + H+ + Dihydrofolate → NAD + Tetrahydrofolate | cytosol | 1.5.1.3 | - | -
Formate:tetrahydrofolate ligase (ADP-forming) | ATP + Formate + Tetrahydrofolate → ADP + Phosphate + 10-Formyltetrahydrofolate | cytosol | 3.5.4.9, 6.3.4.3 | - | -
dihydrofolate reductase | 2 NADP + Tetrahydrofolate → 2 NADPH + 2 H+ + Folate | cytosol | 1.5.1.3 | - | -
5,6,7,8-Tetrahydrofolate:NAD+ oxidoreductase | 2 NAD + Tetrahydrofolate ⇌ 2 NADH + 2 H+ + Folate | cytosol | 1.5.1.3 | - | -
5,6,7,8-Tetrahydrofolate:NADP+ oxidoreductase | NADPH + H+ + Dihydrofolate → NADP + Tetrahydrofolate | cytosol | 1.5.1.3 | - | -
5-methyltetrahydrofolate:NADP+ oxidoreductase | NADPH + H+ + 5-10-Methylenetetrahydrofolate → NADP + 5-Methyltetrahydrofolate | cytosol | 1.5.1.20, 1.7.99.5 | - | -
Dihydrofolate:NAD+ oxidoreductase | NAD + Dihydrofolate → NADH + H+ + Folate | cytosol | 1.5.1.3 | - | -
Dihydrofolate:NADP+ oxidoreductase | NADP + Dihydrofolate → NADPH + H+ + Folate | cytosol | 1.5.1.3 | - | -
rxn03005 | H2O + 5-10-Methenyltetrahydrofolate + GAR → 2 H+ + Tetrahydrofolate + N-Formyl-GAR | cytosol | 2.1.2.2 | - | -
5-methyltetrahydrofolate:NAD+ oxidoreductase | NADH + H+ + 5-10-Methylenetetrahydrofolate → NAD + 5-Methyltetrahydrofolate | cytosol | 1.5.1.20 | - | -

Subsystem: One carbon pool by folate